One subsystem of C_symbiosum (DriesClose/Validation-PaRMMoSaHN), a genome-scale metabolic model of an organism or community that the file does not name: 4 reactions and 1 gene.

reaction | equation | compartment | EC | gene rule | PMID
L-Leucine:2-oxoglutarate aminotransferase | 2-Oxoglutarate + L-Leucine <=> L-Glutamate + 4MOP | cytosol | 2.6.1.42 | NOEMGP_12645 | -
L-Valine:2-oxoglutarate aminotransferase | 2-Oxoglutarate + L-Valine <=> L-Glutamate + 3-Methyl-2-oxobutanoate | cytosol | 2.6.1.42 | NOEMGP_12645 | -
L-Isoleucine:2-oxoglutarate aminotransferase | 2-Oxoglutarate + L-Isoleucine <=> L-Glutamate + 3MOP | cytosol | 2.6.1.42 | NOEMGP_12645 | -
2-oxobutanoate:ferredoxin 2-oxidoreductase (CoA-propionylating) | CoA + 2-Oxobutyrate + 2 Oxidizedferredoxin => H+ + CO2 + Propionyl-CoA + 2 Reducedferredoxin | cytosol | 1.2.7.1, 1.2.7.2 | - | -

Subsystem: L-leucine degradation V (oxidative Stickland reaction)